1689.18 (emmamglass/PATHGENN): genome-scale metabolic model of Bifidobacterium dentium
File 1689.18.sbml in the GitHub repository emmamglass/PATHGENN.

The model has 930 reactions, 1032 metabolites and 671 genes. Metabolites by compartment: cytosol 994, extracellular 38.
The model file names no subsystems; reactions are grouped by the subsystem or pathway that their identifiers have in BiGG, VMH, KEGG or MetaCyc, so a group may be only a fragment of its pathway.

Subsystems (reactions, genes):
- Reactions with no subsystem: 85, 111
- Purine metabolism: 63, 68
- Pyrimidine metabolism: 49, 41
- Exchange and demand reactions: 42, 0
- Fatty acid biosynthesis: 33, 12
- Transport: 32, 0
- Cysteine and methionine metabolism: 25, 26
- Glycine, serine and threonine metabolism: 24, 25
- Glycolysis / Gluconeogenesis: 21, 36
- Pentose phosphate pathway: 21, 24
- Metabolism of xenobiotics by cytochrome P450: 21, 5
- Arginine and proline metabolism: 18, 22
- Alanine, aspartate and glutamate metabolism: 18, 26
- Valine, leucine and isoleucine biosynthesis: 17, 12
- Galactose metabolism: 16, 33
- Starch and sucrose metabolism: 16, 45
- Phenylalanine, tyrosine and tryptophan biosynthesis: 16, 23
- Nicotinate and nicotinamide metabolism: 14, 20
- One carbon pool by folate: 14, 11
- Pentose and glucuronate interconversions: 12, 12
- Terpenoid backbone biosynthesis: 12, 8
- Fructose and mannose metabolism: 12, 14
- Folate biosynthesis: 12, 9
- Pantothenate and CoA biosynthesis: 12, 12
- Glycerophospholipid metabolism: 12, 9
- Porphyrin and chlorophyll metabolism: 12, 17
- Amino sugar and nucleotide sugar metabolism: 11, 14
- Lysine biosynthesis: 11, 18
- Histidine metabolism: 10, 10
- Citrate cycle (TCA cycle): 9, 9
- Phenylalanine metabolism: 9, 17
- Glycerolipid metabolism: 9, 19
- Thiamine metabolism: 9, 9
- Pyruvate metabolism: 9, 10
- Peptidoglycan biosynthesis: 9, 9
- Vitamin B6 metabolism: 8, 7
- Streptomycin biosynthesis: 7, 13
- Drug metabolism - other enzymes: 7, 8
- Selenocompound metabolism: 7, 17
- Ubiquinone and other terpenoid-quinone biosynthesis: 6, 9
- Riboflavin metabolism: 6, 7
- Glyoxylate and dicarboxylate metabolism: 6, 8
- Tryptophan metabolism: 6, 6
- Propanoate metabolism: 6, 5
- Tyrosine metabolism: 6, 7
- Aminobenzoate degradation: 6, 6
- Chlorocyclohexane and chlorobenzene degradation: 6, 3
- Glucosinolate biosynthesis: 6, 1
- Fatty Acid Degradation: 5, 5
- Valine, leucine and isoleucine degradation: 5, 5
- Sphingolipid metabolism: 4, 17
- Taurine and hypotaurine metabolism: 4, 3
- Inositol phosphate metabolism: 4, 3
- Butanoate metabolism: 4, 3
- Primary bile acid biosynthesis: 4, 1
- Glutathione metabolism: 4, 4
- D-Glutamine and D-glutamate metabolism: 4, 4
- Drug metabolism - cytochrome P450: 4, 4
- Cyanoamino acid metabolism: 3, 19
- alpha-Linolenic acid metabolism: 3, 1
- fatty acid beta-oxidation II (peroxisome): 3, 1
- Biosynthesis of unsaturated fatty acids: 3, 6
- Benzoate degradation: 3, 6
- C5-Branched dibasic acid metabolism: 3, 3
- Carbon fixation in photosynthetic organisms: 3, 3
- Methane metabolism: 3, 3
- Nitrogen metabolism: 3, 5
- Toluene degradation: 3, 1
- Phenylpropanoid biosynthesis: 2, 20
- beta-Alanine metabolism: 2, 2
- Lipoic acid metabolism: 2, 1
- Biotin metabolism: 2, 2
- Chloroalkane and chloroalkene degradation: 2, 5
- Naphthalene degradation: 2, 4
- Aminoacyl-tRNA biosynthesis: 2, 3
- D-Alanine metabolism: 2, 3
- molybdenum cofactor biosynthesis: 2, 4
- Caprolactam degradation: 2, 3
- Fluorobenzoate degradation: 2, 1
- Butirosin and neomycin biosynthesis: 2, 2
- Lipopolysaccharide biosynthesis: 2, 2
- C4 photosynthetic carbon assimilation cycle, NAD-ME type: 2, 0
- Sulfur metabolism: 1, 1
- Phosphonate and phosphinate metabolism: 1, 1
- lactose degradation II: 1, 9
- Glycosphingolipid biosynthesis - ganglio series: 1, 2
- ribose phosphorylation: 1, 1
- Rapoport-Luebering glycolytic shunt: 1, 1
- Flavone and flavonol biosynthesis: 1, 1
- nylon-6 oligomer degradation: 1, 1
- Steroid hormone biosynthesis: 1, 1
- beta-alanine biosynthesis II: 1, 1
- base-degraded thiamine salvage: 1, 2
- Styrene degradation: 1, 3
- Retinol metabolism: 1, 3
- cyanate degradation: 1, 1
- S-methyl-5'-thioadenosine degradation III: 1, 1
- Limonene and pinene degradation: 1, 2
- enterobacterial common antigen biosynthesis: 1, 2
- N-Glycan biosynthesis: 1, 3
- glycerol degradation V: 1, 1
- Biosynthesis of ansamycins: 1, 1
- Biosynthesis of type II polyketide products: 1, 1
- phenazine-1-carboxylate biosynthesis: 1, 1
- Lysine degradation: 1, 1
- acetyl-CoA fermentation to butanoate II: 1, 1
- superpathway of seleno-compound metabolism: 1, 1
- pyruvate fermentation to acetate and lactate I: 1, 1
- superpathway of cytosolic glycolysis (plants), pyruvate dehydrogenase and TCA cycle: 1, 1
- iron reduction and absorption: 1, 0
- anaerobic aromatic compound degradation (Thauera aromatica): 1, 0
- rubber biosynthesis: 1, 0
- L-lysine biosynthesis I: 1, 0
- poly(ribitol phosphate) wall teichoic acid biosynthesis I (B. subtilis): 1, 0

Biomass reaction Biomass Reaction: 0.4 Protein biosynthesis + 0.15 RNA transcription + 0.05 DNA replication + 0.05 Lipid + 0.2 Cell Wall polymer + 0.2 Cofactor Pool + 20 H2O + 20 ATP => Biomass + 20 ADP + 20 Phosphate